AGORA2 Candidatus Pelagibacter sp IMCC9063: CoA synthesis
Organism: Candidatus Pelagibacter sp IMCC9063
9 reactions and 7 genes.

1. acyl-carrier protein synthase (ACPS1), EC 2.7.8.7
   apoprotein + CoA -> acyl carrier protein + H+ + adenosine 3,5-bismonophosphate(4-)  (cytosol)
   Genes: SAR11G3_RS05500

2. 3-methyl-2-oxobutanoate hydroxymethyltransferase (MOHMT), EC 2.1.2.11
   3-methyl-2-oxobutanoate + H2O + 5,10-Methylenetetrahydrofolate -> 2-Dehydropantoate + 5,6,7,8-Tetrahydrofolate  (cytosol)
   Genes: SAR11G3_RS04295

3. 2 dehydropantoate 2 reductase (DPRr), EC 1.1.1.169
   2-Dehydropantoate + H+ + NADPH <-> NADP+ + (R)-Pantoate  (cytosol)
   Genes: SAR11G3_RS00005

4. pantothenate synthase (PANTS), EC 6.3.2.1
   beta-alanine + ATP + (R)-Pantoate -> AMP + H+ + (R)-Pantothenate + Diphosphate  (cytosol)
   Genes: SAR11G3_RS05625

5. Pantothenate Kinase (PNTK), EC 2.7.1.33
   ATP + (R)-Pantothenate -> D-4-Phosphopantothenate + ADP + H+  (cytosol)
   Genes: SAR11G3_RS04795

6. phosphopantothenate-cysteine ligase (PPNCL), EC 6.3.2.5
   D-4-Phosphopantothenate + CTP + L-cysteine -> N-((R)-4-Phosphopantothenoyl)-L-cysteine + CDP + H+ + phosphate  (cytosol)

7. Phosphopantothenoylcysteine Decarboxylase (PPCDC), EC 4.1.1.36
   N-((R)-4-Phosphopantothenoyl)-L-cysteine + H+ -> CO2 + Pantetheine 4-phosphate  (cytosol)

8. Phosphopantetheine Adenylyltransferase (Ec 2.7.7.3) (PTPAT)
   ATP + H+ + Pantetheine 4-phosphate -> Dephospho-CoA + Diphosphate  (cytosol)
   Genes: SAR11G3_RS05340

9. Dephospho Coenzyme A Kinase (DPCOAK), EC 2.7.1.24
   ATP + Dephospho-CoA -> ADP + CoA + H+  (cytosol)
   Genes: SAR11G3_RS01840

Genes: SAR11G3_RS05500, SAR11G3_RS01840, SAR11G3_RS00005, SAR11G3_RS04295, SAR11G3_RS05625, SAR11G3_RS04795, SAR11G3_RS05340